A KEGG organism pathway
Organism: Xanthomonas sp. SS (Prokaryotes > Bacteria > other Gammaproteobacteria > Xanthomonas) (part 3 of 8)
Derived from the reference map by orthology, which does not show that the pathway is active here.

## Reaction sequence 20
1) Phosphoenolpyruvate + D-Erythrose 4-phosphate <=> 2-Dehydro-3-deoxy-D-arabino-heptonate 7-phosphate. Phosphoenolpyruvate + D-Erythrose 4-phosphate + H2O <=> 2-Dehydro-3-deoxy-D-arabino-heptonate 7-phosphate + Orthophosphate (R01826, EC 2.5.1.54). Catalysed by 3-deoxy-7-phosphoheptulonate synthase: HEP74_03171, HEP74_03755.
2) 2-Dehydro-3-deoxy-D-arabino-heptonate 7-phosphate <=> 3-Dehydroquinate. 2-Dehydro-3-deoxy-D-arabino-heptonate 7-phosphate <=> 3-Dehydroquinate + Orthophosphate (R03083, EC 4.2.3.4). Catalysed by 3-dehydroquinate synthase: HEP74_01250.
3) 3-Dehydroquinate <=> 3-Dehydroshikimate. 3-Dehydroquinate <=> 3-Dehydroshikimate + H2O (R03084, EC 4.2.1.10). Catalysed by 3-dehydroquinate dehydratase I: HEP74_03681; 3-dehydroquinate dehydratase II: HEP74_03770.
4) 3-Dehydroshikimate <=> Shikimate. Shikimate + NADP+ <=> 3-Dehydroshikimate + NADPH + H+ (R02413, EC 1.1.1.25). Catalysed by shikimate dehydrogenase: HEP74_00370.
5) Shikimate <=> Shikimate 3-phosphate. ATP + Shikimate <=> ADP + Shikimate 3-phosphate (R02412, EC 2.7.1.71). Catalysed by shikimate kinase: aroK (HEP74_01251).
6) Shikimate 3-phosphate <=> 5-O-(1-Carboxyvinyl)-3-phosphoshikimate. Phosphoenolpyruvate + Shikimate 3-phosphate <=> Orthophosphate + 5-O-(1-Carboxyvinyl)-3-phosphoshikimate (R03460, EC 2.5.1.19). Catalysed by 3-phosphoshikimate 1-carboxyvinyltransferase: HEP74_01929.
7) 5-O-(1-Carboxyvinyl)-3-phosphoshikimate <=> Chorismate. 5-O-(1-Carboxyvinyl)-3-phosphoshikimate <=> Chorismate + Orthophosphate (R01714, EC 4.2.3.5). Catalysed by chorismate synthase: HEP74_02647.

## Reaction sequence 21
1) D-Fructose 6-phosphate <=> D-Glucosamine 6-phosphate. L-Glutamine + D-Fructose 6-phosphate <=> L-Glutamate + D-Glucosamine 6-phosphate (R00768, EC 2.6.1.16). Catalysed by glutamine---fructose-6-phosphate transaminase (isomerizing): HEP74_00745, HEP74_03585.
2) D-Glucosamine 6-phosphate <=> alpha-D-Glucosamine 1-phosphate. alpha-D-Glucosamine 1-phosphate <=> D-Glucosamine 6-phosphate (R02060, EC 5.4.2.10). Catalysed by phosphoglucosamine mutase: HEP74_02632.
3) alpha-D-Glucosamine 1-phosphate <=> N-Acetyl-alpha-D-glucosamine 1-phosphate. Acetyl-CoA + alpha-D-Glucosamine 1-phosphate <=> CoA + N-Acetyl-alpha-D-glucosamine 1-phosphate (R05332, EC 2.3.1.157). Catalysed by bifunctional UDP-N-acetylglucosamine pyrophosphorylase / glucosamine-1-phosphate N-acetyltransferase: HEP74_03600.
4) N-Acetyl-alpha-D-glucosamine 1-phosphate <=> UDP-N-acetyl-alpha-D-glucosamine. UTP + N-Acetyl-alpha-D-glucosamine 1-phosphate <=> Diphosphate + UDP-N-acetyl-alpha-D-glucosamine (R00416, EC 2.7.7.23). Catalysed by bifunctional UDP-N-acetylglucosamine pyrophosphorylase / glucosamine-1-phosphate N-acetyltransferase: HEP74_03600.
5) UDP-N-acetyl-alpha-D-glucosamine <=> UDP-N-acetyl-3-(1-carboxyvinyl)-D-glucosamine. Phosphoenolpyruvate + UDP-N-acetyl-alpha-D-glucosamine <=> UDP-N-acetyl-3-(1-carboxyvinyl)-D-glucosamine + Orthophosphate (R00660, EC 2.5.1.7). Catalysed by UDP-N-acetylglucosamine 1-carboxyvinyltransferase: murA (HEP74_01302).
6) UDP-N-acetyl-3-(1-carboxyvinyl)-D-glucosamine <=> UDP-N-acetylmuramate. UDP-N-acetylmuramate + NAD+ <=> UDP-N-acetyl-3-(1-carboxyvinyl)-D-glucosamine + NADH + H+ (R03191, EC 1.3.1.98). Catalysed by UDP-N-acetylmuramate dehydrogenase: HEP74_02289. Alternatively: UDP-N-acetylmuramate + NADP+ <=> UDP-N-acetyl-3-(1-carboxyvinyl)-D-glucosamine + NADPH + H+ (R03192, EC 1.3.1.98). Catalysed by UDP-N-acetylmuramate dehydrogenase: HEP74_02289.

## Reaction sequence 22
1) Chorismate <=> Anthranilate. Chorismate + Ammonia <=> Anthranilate + Pyruvate + H2O (R00985, EC 4.1.3.27). Catalysed by anthranilate synthase component I: HEP74_03833; anthranilate synthase component II: HEP74_03830. Alternatively: Chorismate + L-Glutamine <=> Anthranilate + Pyruvate + L-Glutamate (R00986, EC 4.1.3.27). Catalysed by anthranilate synthase component I: HEP74_03833; anthranilate synthase component II: HEP74_03830.
2) Anthranilate <=> N-(5-Phospho-D-ribosyl)anthranilate. N-(5-Phospho-D-ribosyl)anthranilate + Diphosphate <=> Anthranilate + 5-Phospho-alpha-D-ribose 1-diphosphate (R01073, EC 2.4.2.18). Catalysed by anthranilate phosphoribosyltransferase: HEP74_03828.
3) N-(5-Phospho-D-ribosyl)anthranilate <=> 1-(2-Carboxyphenylamino)-1-deoxy-D-ribulose 5-phosphate (R03509, EC 5.3.1.24). Catalysed by phosphoribosylanthranilate isomerase: HEP74_02642.
4) 1-(2-Carboxyphenylamino)-1-deoxy-D-ribulose 5-phosphate <=> Indoleglycerol phosphate. 1-(2-Carboxyphenylamino)-1-deoxy-D-ribulose 5-phosphate <=> Indoleglycerol phosphate + CO2 + H2O (R03508, EC 4.1.1.48). Catalysed by indole-3-glycerol phosphate synthase: trpC (HEP74_03826).
5) Indoleglycerol phosphate <=> L-Tryptophan. L-Serine + Indoleglycerol phosphate <=> L-Tryptophan + D-Glyceraldehyde 3-phosphate + H2O (R02722, EC 4.2.1.20). Catalysed by tryptophan synthase alpha chain: HEP74_02634; tryptophan synthase beta chain: trpB (HEP74_02635).

## Reaction sequence 23
1) Acetyl-CoA + Oxaloacetate <=> Citrate. Reaction R00351 (gltA, HEP74_03042, HEP74_03039), as in step 1 of reaction sequence 3.
2) Citrate <=> cis-Aconitate. Reaction R01325 (acnA, acnB), as in step 2 of reaction sequence 3.
3) cis-Aconitate <=> Isocitrate. Reaction R01900 (acnA, acnB), as in step 2 of reaction sequence 3.
4) Isocitrate <=> Glyoxylate. Isocitrate <=> Succinate + Glyoxylate (R00479, EC 4.1.3.1). Catalysed by isocitrate/methylisocitrate lyase: aceA.
5) Acetyl-CoA + Glyoxylate <=> (S)-Malate. (S)-Malate + CoA <=> Acetyl-CoA + H2O + Glyoxylate (R00472, EC 2.3.3.9). Catalysed by malate synthase: HEP74_00295.
6) (S)-Malate <=> Oxaloacetate. Reaction R00342 (mdh), as in step 10 of reaction sequence 3.

## Reaction sequence 24
1) L-Aspartate <=> 4-Phospho-L-aspartate. Reaction R00480 (HEP74_02280, HEP74_01346), as in step 1 of reaction sequence 11.
2) 4-Phospho-L-aspartate <=> L-Aspartate 4-semialdehyde. Reaction R02291 (HEP74_02645), as in step 2 of reaction sequence 11.
3) L-Aspartate 4-semialdehyde <=> L-Homoserine. L-Homoserine + NAD+ <=> L-Aspartate 4-semialdehyde + NADH + H+ (R01773, EC 1.1.1.3). Catalysed by homoserine dehydrogenase: HEP74_01237; bifunctional aspartokinase / homoserine dehydrogenase 1: HEP74_02280. Alternatively: L-Homoserine + NADP+ <=> L-Aspartate 4-semialdehyde + NADPH + H+ (R01775, EC 1.1.1.3). Catalysed by homoserine dehydrogenase: HEP74_01237; bifunctional aspartokinase / homoserine dehydrogenase 1: HEP74_02280.
4) L-Homoserine <=> O-Phospho-L-homoserine. ATP + L-Homoserine <=> ADP + O-Phospho-L-homoserine (R01771, EC 2.7.1.39). Catalysed by homoserine kinase: HEP74_02279.
5) O-Phospho-L-homoserine <=> L-Threonine. O-Phospho-L-homoserine + H2O <=> L-Threonine + Orthophosphate (R01466, EC 4.2.3.1). Catalysed by threonine synthase: HEP74_02278.

## Reaction sequence 25
1) UDP <=> dUDP. Reaction R02018 (HEP74_03949, HEP74_04037, nrdF), as in step 7 of reaction sequence 15.
2) dUDP <=> dUTP. Reaction R02331 (ndk), as in step 8 of reaction sequence 15.
3) dUTP <=> dUMP. dUTP + H2O <=> dUMP + Diphosphate (R02100, EC 3.6.1.23). Catalysed by dUTP diphosphatase: HEP74_00460.
4) dUMP <=> dTMP. dUMP + 5,10-Methylenetetrahydrofolate <=> Dihydrofolate + dTMP (R02101, EC 2.1.1.45). Catalysed by thymidylate synthase: thyA (HEP74_03298).
5) dTMP <=> dTDP. ATP + dTMP <=> ADP + dTDP (R02094, EC 2.7.4.9). Catalysed by dTMP kinase: HEP74_03058.
6) dTDP <=> dTTP. ATP + dTDP <=> ADP + dTTP (R02093, EC 2.7.4.6). Catalysed by nucleoside-diphosphate kinase: ndk.

## Reaction sequence 26 (genes listed for only part of it)
1) AMP <=> IMP. Reaction R00181. No gene is listed for this step.
2) IMP <=> Inosine. IMP + H2O <=> Inosine + Orthophosphate (R01126, EC 3.1.3.5). Catalysed by 5'-nucleotidase: HEP74_01866; 5'/3'-nucleotidase: HEP74_02364.
3) From the substrate of step 1: AMP <=> Adenosine. AMP + H2O <=> Adenosine + Orthophosphate (R00183, EC 3.1.3.5). Catalysed by 5'-nucleotidase: HEP74_01866; 5'/3'-nucleotidase: HEP74_02364.
4) Adenosine <=> Inosine. Adenosine + H2O <=> Inosine + Ammonia (R01560, EC 3.5.4.4). Catalysed by purine-nucleoside/S-methyl-5'-thioadenosine phosphorylase / adenosine deaminase: HEP74_01054.
5) Inosine <=> Hypoxanthine. Inosine + Orthophosphate <=> Hypoxanthine + alpha-D-Ribose 1-phosphate (R01863, EC 2.4.2.1). Catalysed by purine-nucleoside/S-methyl-5'-thioadenosine phosphorylase / adenosine deaminase: HEP74_01054.
6) Hypoxanthine <=> Xanthine. Hypoxanthine + NAD+ + H2O <=> Xanthine + NADH + H+ (R01768, EC 1.17.1.4). Catalysed by xanthine dehydrogenase YagR molybdenum-binding subunit: HEP74_01443; xanthine dehydrogenase YagS FAD-binding subunit: HEP74_01444; xanthine dehydrogenase small subunit: HEP74_00987; xanthine dehydrogenase large subunit: HEP74_00988; xanthine dehydrogenase YagT iron-sulfur-binding subunit: HEP74_01445.
7) Xanthine <=> Urate. Xanthine + NAD+ + H2O <=> Urate + NADH + H+ (R02103, EC 1.17.1.4). Catalysed by xanthine dehydrogenase YagR molybdenum-binding subunit: HEP74_01443; xanthine dehydrogenase YagS FAD-binding subunit: HEP74_01444; xanthine dehydrogenase small subunit: HEP74_00987; xanthine dehydrogenase large subunit: HEP74_00988; xanthine dehydrogenase YagT iron-sulfur-binding subunit: HEP74_01445.

## Reaction sequence 27
1) IMP <=> Xanthosine 5'-phosphate. IMP + NAD+ + H2O <=> Xanthosine 5'-phosphate + NADH + H+ (R01130, EC 1.1.1.205). Catalysed by IMP dehydrogenase: guaB (HEP74_01983).
2) Xanthosine 5'-phosphate <=> GMP. ATP + Xanthosine 5'-phosphate + Ammonia <=> AMP + Diphosphate + GMP (R01230, EC 6.3.5.2). Catalysed by GMP synthase (glutamine-hydrolysing): guaA (HEP74_01984), HEP74_04257. Alternatively: ATP + Xanthosine 5'-phosphate + L-Glutamine + H2O <=> AMP + Diphosphate + GMP + L-Glutamate (R01231, EC 6.3.5.2). Catalysed by GMP synthase (glutamine-hydrolysing): guaA, HEP74_04257.
3) GMP <=> GDP. ATP + GMP <=> ADP + GDP (R00332, EC 2.7.4.8). Catalysed by guanylate kinase: HEP74_00897.
4) GDP <=> GTP. ATP + GDP <=> ADP + GTP (R00330, EC 2.7.4.6). Catalysed by nucleoside-diphosphate kinase: ndk.

## Reaction sequence 28
1) UMP <=> UDP. ATP + UMP <=> ADP + UDP (R00158, EC 2.7.4.22). Catalysed by uridylate kinase: pyrH (HEP74_01511).
2) UDP <=> UTP. ATP + UDP <=> ADP + UTP (R00156, EC 2.7.4.6). Catalysed by nucleoside-diphosphate kinase: ndk.
3) UTP <=> CTP. ATP + UTP + Ammonia <=> ADP + Orthophosphate + CTP (R00571, EC 6.3.4.2). Catalysed by CTP synthase: pyrG (HEP74_02373). Alternatively: ATP + UTP + L-Glutamine + H2O <=> ADP + Orthophosphate + CTP + L-Glutamate (R00573, EC 6.3.4.2). Catalysed by CTP synthase: pyrG.
4) CTP <=> CDP. ATP + CDP <=> ADP + CTP (R00570, EC 2.7.4.6). Catalysed by nucleoside-diphosphate kinase: ndk.

## Reaction sequence 29
1) D-Glucuronate <=> D-Fructuronate (R01482, EC 5.3.1.12). Catalysed by glucuronate isomerase: HEP74_04217.
2) D-Fructuronate <=> D-Mannonate. D-Mannonate + NAD+ <=> D-Fructuronate + NADH + H+ (R02454, EC 1.1.1.57). Catalysed by fructuronate reductase: HEP74_04237.
3) D-Mannonate <=> 2-Dehydro-3-deoxy-D-gluconate. D-Mannonate <=> 2-Dehydro-3-deoxy-D-gluconate + H2O (R05606, EC 4.2.1.8). Catalysed by mannonate dehydratase: rspA (HEP74_04240).
4) 2-Dehydro-3-deoxy-D-gluconate <=> 2-Dehydro-3-deoxy-6-phospho-D-gluconate. ATP + 2-Dehydro-3-deoxy-D-gluconate <=> ADP + 2-Dehydro-3-deoxy-6-phospho-D-gluconate (R01541, EC 2.7.1.45). Catalysed by 2-dehydro-3-deoxygluconokinase: HEP74_00046.
5) 2-Dehydro-3-deoxy-6-phospho-D-gluconate <=> Pyruvate + D-Glyceraldehyde 3-phosphate. 2-Dehydro-3-deoxy-6-phospho-D-gluconate <=> D-Glyceraldehyde 3-phosphate + Pyruvate (R05605, EC 4.1.2.14). Catalysed by 2-dehydro-3-deoxyphosphogluconate aldolase / (4S)-4-hydroxy-2-oxoglutarate aldolase: HEP74_02453.

## Reaction sequence 30
1) L-Tyrosine <=> 3-(4-Hydroxyphenyl)pyruvate. L-Tyrosine + 2-Oxoglutarate <=> 3-(4-Hydroxyphenyl)pyruvate + L-Glutamate (R00734, EC 2.6.1.57, 2.6.1.9). Catalysed by histidinol-phosphate aminotransferase: HEP74_00865, HEP74_01897, HEP74_02271; aromatic-amino-acid transaminase: HEP74_00024.
2) 3-(4-Hydroxyphenyl)pyruvate <=> Homogentisate. 3-(4-Hydroxyphenyl)pyruvate + Oxygen <=> Homogentisate + CO2 (R02521, EC 1.13.11.27). Catalysed by 4-hydroxyphenylpyruvate dioxygenase: HEP74_03856.
3) Homogentisate <=> 4-Maleylacetoacetate. Homogentisate + Oxygen <=> 4-Maleylacetoacetate (R02519, EC 1.13.11.5). Catalysed by homogentisate 1,2-dioxygenase: HEP74_03855.
4) 4-Maleylacetoacetate <=> 4-Fumarylacetoacetate (R03181, EC 5.2.1.2). Catalysed by maleylacetoacetate isomerase: HEP74_03556.
5) 4-Fumarylacetoacetate <=> Acetoacetate + Fumarate. Acetoacetate + Fumarate <=> 4-Fumarylacetoacetate + H2O (R01364, EC 3.7.1.2). Catalysed by fumarylacetoacetate (FAA) hydrolase: HEP74_03557.

## Reaction sequence 31
1) L-Histidine <=> Urocanate. L-Histidine <=> Urocanate + Ammonia (R01168, EC 4.3.1.3). Catalysed by histidine ammonia-lyase: HEP74_01914.
2) Urocanate <=> 4-Imidazolone-5-propanoate. 4-Imidazolone-5-propanoate <=> Urocanate + H2O (R02914, EC 4.2.1.49). Catalysed by urocanate hydratase: hutU (HEP74_01912).
3) 4-Imidazolone-5-propanoate <=> N-Formimino-L-glutamate. 4-Imidazolone-5-propanoate + H2O <=> N-Formimino-L-glutamate (R02288, EC 3.5.2.7). Catalysed by imidazolonepropionase: HEP74_01915.
4) N-Formimino-L-glutamate <=> N-Formyl-L-glutamate. N-Formimino-L-glutamate + H2O <=> N-Formyl-L-glutamate + Ammonia (R02286, EC 3.5.3.13). Catalysed by formimidoylglutamate deiminase: HEP74_01916.
5) N-Formyl-L-glutamate <=> L-Glutamate. N-Formyl-L-glutamate + H2O <=> Formate + L-Glutamate (R00525, EC 3.5.1.68). Catalysed by N-formylglutamate deformylase: HEP74_01913.

## Reaction sequence 32
1) L-Valine <=> 3-Methyl-2-oxobutanoic acid. Reaction R01214 (HEP74_03241), as in step 5 of reaction sequence 7.
2) 3-Methyl-2-oxobutanoic acid <=> 2-Dehydropantoate. 5,10-Methylenetetrahydrofolate + 3-Methyl-2-oxobutanoic acid + H2O <=> Tetrahydrofolate + 2-Dehydropantoate (R01226, EC 2.1.2.11). Catalysed by 3-methyl-2-oxobutanoate hydroxymethyltransferase: HEP74_02304.
3) 2-Dehydropantoate <=> (R)-Pantoate. (R)-Pantoate + NADP+ <=> 2-Dehydropantoate + NADPH + H+ (R02472, EC 1.1.1.169). Catalysed by 2-dehydropantoate 2-reductase: HEP74_00325.
4) New starting compound: L-Aspartate <=> beta-Alanine. L-Aspartate <=> beta-Alanine + CO2 (R00489, EC 4.1.1.11). Catalysed by aspartate 1-decarboxylase: HEP74_02302.
5) (R)-Pantoate + beta-Alanine <=> Pantothenate. ATP + (R)-Pantoate + beta-Alanine <=> AMP + Diphosphate + Pantothenate (R02473, EC 6.3.2.1). Catalysed by pantoate--beta-alanine ligase: HEP74_02303.

## Reaction sequence 33
1) Pantothenate <=> D-4'-Phosphopantothenate. ATP + Pantothenate <=> ADP + D-4'-Phosphopantothenate (R03018, EC 2.7.1.33). Catalysed by type III pantothenate kinase: HEP74_03986.
2) D-4'-Phosphopantothenate <=> (R)-4'-Phosphopantothenoyl-L-cysteine. CTP + D-4'-Phosphopantothenate + L-Cysteine <=> CMP + Diphosphate + (R)-4'-Phosphopantothenoyl-L-cysteine (R04231, EC 6.3.2.5). Catalysed by phosphopantothenoylcysteine decarboxylase / phosphopantothenate---cysteine ligase: HEP74_00459.
3) (R)-4'-Phosphopantothenoyl-L-cysteine <=> Pantetheine 4'-phosphate. (R)-4'-Phosphopantothenoyl-L-cysteine <=> Pantetheine 4'-phosphate + CO2 (R03269, EC 4.1.1.36). Catalysed by phosphopantothenoylcysteine decarboxylase / phosphopantothenate---cysteine ligase: HEP74_00459.
4) Pantetheine 4'-phosphate <=> Dephospho-CoA. ATP + Pantetheine 4'-phosphate <=> Diphosphate + Dephospho-CoA (R03035, EC 2.7.7.3). Catalysed by pantetheine-phosphate adenylyltransferase: HEP74_02560.
5) Dephospho-CoA <=> CoA. ATP + Dephospho-CoA <=> ADP + CoA (R00130, EC 2.7.1.24). Catalysed by dephospho-CoA kinase: HEP74_01035.

## Reaction sequence 34
1) Pimeloyl-[acyl-carrier protein] <=> 8-Amino-7-oxononanoate. Pimeloyl-[acyl-carrier protein] + L-Alanine <=> 8-Amino-7-oxononanoate + Acyl-carrier protein + CO2 (R10124, EC 2.3.1.47). Catalysed by 8-amino-7-oxononanoate synthase: HEP74_00435.
2) New starting compound: Pimeloyl-CoA <=> 8-Amino-7-oxononanoate. Pimeloyl-CoA + L-Alanine <=> 8-Amino-7-oxononanoate + CoA + CO2 (R03210, EC 2.3.1.47). Catalysed by 8-amino-7-oxononanoate synthase: HEP74_00435.
3) 8-Amino-7-oxononanoate <=> 7,8-Diaminononanoate. S-Adenosyl-L-methionine + 8-Amino-7-oxononanoate <=> S-Adenosyl-4-methylthio-2-oxobutanoate + 7,8-Diaminononanoate (R03231, EC 2.6.1.62). Catalysed by adenosylmethionine---8-amino-7-oxononanoate aminotransferase: HEP74_01201.
4) 7,8-Diaminononanoate <=> Dethiobiotin. ATP + 7,8-Diaminononanoate + CO2 <=> ADP + Orthophosphate + Dethiobiotin (R03182, EC 6.3.3.3). Catalysed by dethiobiotin synthetase: HEP74_03561.
5) Dethiobiotin <=> Biotin. Dethiobiotin + Sulfur donor + 2 S-Adenosyl-L-methionine + 2 e- + 2 H+ <=> Biotin + 2 L-Methionine + 2 5'-Deoxyadenosine (R01078, EC 2.8.1.6). Catalysed by biotin synthase: HEP74_00436.

## Reaction sequence 35
1) D-Galactonate <=> 2-Dehydro-3-deoxy-D-galactonate. D-Galactonate <=> 2-Dehydro-3-deoxy-D-galactonate + H2O (R03033, EC 4.2.1.6). Catalysed by galactonate dehydratase: HEP74_02323.
2) 2-Dehydro-3-deoxy-D-galactonate <=> 2-Dehydro-3-deoxy-6-phospho-D-galactonate. ATP + 2-Dehydro-3-deoxy-D-galactonate <=> ADP + 2-Dehydro-3-deoxy-6-phospho-D-galactonate (R03387, EC 2.7.1.58). Catalysed by 2-dehydro-3-deoxygalactonokinase: HEP74_02325.
3) 2-Dehydro-3-deoxy-6-phospho-D-galactonate <=> D-Glyceraldehyde 3-phosphate. 2-Dehydro-3-deoxy-6-phospho-D-galactonate <=> Pyruvate + D-Glyceraldehyde 3-phosphate (R01064, EC 4.1.2.21). Catalysed by 2-dehydro-3-deoxyphosphogalactonate aldolase: HEP74_02322.
4) D-Glyceraldehyde 3-phosphate <=> 3-Phospho-D-glyceroyl phosphate. Reaction R01061 (gapA), as in step 6 of reaction sequence 10.
5) 3-Phospho-D-glyceroyl phosphate <=> 3-Phospho-D-glycerate. Reaction R01512 (HEP74_00964), as in step 7 of reaction sequence 10.

## Reaction sequence 36
1) IMP <=> N6-(1,2-Dicarboxyethyl)-AMP. GTP + IMP + L-Aspartate <=> GDP + Orthophosphate + N6-(1,2-Dicarboxyethyl)-AMP (R01135, EC 6.3.4.4). Catalysed by adenylosuccinate synthase: purA (HEP74_03007).
2) N6-(1,2-Dicarboxyethyl)-AMP <=> AMP. N6-(1,2-Dicarboxyethyl)-AMP <=> Fumarate + AMP (R01083, EC 4.3.2.2). Catalysed by adenylosuccinate lyase: purB.
3) AMP <=> ADP. ATP + AMP <=> 2 ADP (R00127, EC 2.7.4.3). Catalysed by adenylate kinase: HEP74_00850.
4) ADP <=> ATP. ATP + NDP <=> ADP + Nucleoside triphosphate (R00331, EC 2.7.4.6). Catalysed by nucleoside-diphosphate kinase: ndk.

## Reaction sequence 37
1) D-Ribulose 5-phosphate <=> D-Arabinose 5-phosphate. D-Arabinose 5-phosphate <=> D-Ribulose 5-phosphate (R01530, EC 5.3.1.13). Catalysed by arabinose-5-phosphate isomerase: HEP74_01300.
2) D-Arabinose 5-phosphate <=> 3-Deoxy-D-manno-octulosonate 8-phosphate. 3-Deoxy-D-manno-octulosonate 8-phosphate + Orthophosphate <=> Phosphoenolpyruvate + D-Arabinose 5-phosphate + H2O (R03254, EC 2.5.1.55). Catalysed by 2-dehydro-3-deoxyphosphooctonate aldolase (KDO 8-P synthase): HEP74_02372.
3) 3-Deoxy-D-manno-octulosonate 8-phosphate <=> 3-Deoxy-D-manno-octulosonate. 3-Deoxy-D-manno-octulosonate 8-phosphate + H2O <=> 3-Deoxy-D-manno-octulosonate + Orthophosphate (R03350, EC 3.1.3.45). Catalysed by 3-deoxy-D-manno-octulosonate 8-phosphate phosphatase (KDO 8-P phosphatase): HEP74_01299.
4) 3-Deoxy-D-manno-octulosonate <=> CMP-3-deoxy-D-manno-octulosonate. CTP + 3-Deoxy-D-manno-octulosonate <=> Diphosphate + CMP-3-deoxy-D-manno-octulosonate (R03351, EC 2.7.7.38). Catalysed by 3-deoxy-manno-octulosonate cytidylyltransferase (CMP-KDO synthetase): HEP74_02431.

## Reaction sequence 38
1) Sulfate <=> Adenylyl sulfate. ATP + Sulfate <=> Diphosphate + Adenylyl sulfate (R00529, EC 2.7.7.4). Catalysed by bifunctional enzyme CysN/CysC: HEP74_01006; sulfate adenylyltransferase subunit 2: HEP74_01005.
2) Adenylyl sulfate <=> 3'-Phosphoadenylyl sulfate. ATP + Adenylyl sulfate <=> ADP + 3'-Phosphoadenylyl sulfate (R00509, EC 2.7.1.25). Catalysed by bifunctional enzyme CysN/CysC: HEP74_01006.
3) 3'-Phosphoadenylyl sulfate <=> Sulfite. Thioredoxin + 3'-Phosphoadenylyl sulfate <=> Thioredoxin disulfide + Sulfite + Adenosine 3',5'-bisphosphate (R02021, EC 1.8.4.8). Catalysed by phosphoadenosine phosphosulfate reductase: HEP74_01002.
4) Sulfite <=> Hydrogen sulfide. Hydrogen sulfide + 3 NADP+ + 3 H2O <=> Sulfite + 3 NADPH + 3 H+ (R00858, EC 1.8.1.2). Catalysed by sulfite reductase (NADPH) flavoprotein alpha-component: HEP74_00368, HEP74_01004, HEP74_01322; sulfite reductase (NADPH) hemoprotein beta-component: HEP74_01003.

## Reaction sequence 39
1) Glycine + Lipoylprotein <=> [Protein]-S8-aminomethyldihydrolipoyllysine + CO2 (R03425, EC 1.4.4.2). Catalysed by glycine cleavage system P protein (glycine dehydrogenase): HEP74_02949.
2) [Protein]-S8-aminomethyldihydrolipoyllysine + Tetrahydrofolate <=> Dihydrolipoylprotein + 5,10-Methylenetetrahydrofolate + Ammonia (R04125, EC 2.1.2.10). Catalysed by glycine cleavage system T protein (aminomethyltransferase): HEP74_01209.
3) Dihydrolipoylprotein <=> Lipoylprotein. Dihydrolipoylprotein + NAD+ <=> Lipoylprotein + NADH + H+ (R03815, EC 1.8.1.4). Catalysed by dihydrolipoyl dehydrogenase: HEP74_01832, lpdA.
4) From the substrate of step 2: Glycine + Tetrahydrofolate <=> Ammonia + 5,10-Methylenetetrahydrofolate. Glycine + Tetrahydrofolate + NAD+ <=> 5,10-Methylenetetrahydrofolate + Ammonia + CO2 + NADH + H+ (R01221, EC 1.4.1.27). Catalysed by glycine cleavage system P protein (glycine dehydrogenase): HEP74_02949; dihydrolipoyl dehydrogenase: HEP74_01832, lpdA; glycine cleavage system T protein (aminomethyltransferase): HEP74_01209; glycine cleavage system H protein: HEP74_01210.

## Reaction sequence 40
1) 3-Methyl-2-oxobutanoic acid + Acetyl-CoA <=> alpha-Isopropylmalate. alpha-Isopropylmalate + CoA <=> Acetyl-CoA + 3-Methyl-2-oxobutanoic acid + H2O (R01213, EC 2.3.3.13). Catalysed by 2-isopropylmalate synthase: HEP74_00826, leuA (HEP74_01936).
2) alpha-Isopropylmalate => (2R,3S)-3-Isopropylmalate. alpha-Isopropylmalate <=> 2-Isopropylmaleate + H2O (R03968, EC 4.2.1.33). Catalysed by 3-isopropylmalate/(R)-2-methylmalate dehydratase large subunit: HEP74_00824; 3-isopropylmalate/(R)-2-methylmalate dehydratase small subunit: HEP74_00822. Then: (2R,3S)-3-Isopropylmalate <=> 2-Isopropylmaleate + H2O (R04001, EC 4.2.1.33). Catalysed by 3-isopropylmalate/(R)-2-methylmalate dehydratase large subunit: HEP74_00824; 3-isopropylmalate/(R)-2-methylmalate dehydratase small subunit: HEP74_00822.
3) (2R,3S)-3-Isopropylmalate <=> 4-Methyl-2-oxopentanoate. (2R,3S)-3-Isopropylmalate + NAD+ <=> (2S)-2-Isopropyl-3-oxosuccinate + NADH + H+ (R04426, EC 1.1.1.85). Catalysed by 3-isopropylmalate dehydrogenase: HEP74_00821. Then: 4-Methyl-2-oxopentanoate + CO2 <=> (2S)-2-Isopropyl-3-oxosuccinate (R01652). Non-enzymatic.

## Reaction sequence 41 (genes listed for only part of it)
1) Acetyl-CoA <=> Malonyl-CoA. ATP + Acetyl-CoA + HCO3- <=> ADP + Orthophosphate + Malonyl-CoA (R00742, EC 6.4.1.2). Catalysed by acetyl-CoA carboxylase, biotin carboxylase subunit: accC (HEP74_03773); acetyl-CoA carboxylase carboxyl transferase subunit alpha: accA (HEP74_01498); acetyl-CoA carboxylase carboxyl transferase subunit beta: HEP74_02633; acetyl-CoA carboxylase biotin carboxyl carrier protein: HEP74_03771.
2) Malonyl-CoA <=> Malonyl-[acyl-carrier protein]. Malonyl-CoA + Acyl-carrier protein <=> CoA + Malonyl-[acyl-carrier protein] (R01626, EC 2.3.1.39). Catalysed by [acyl-carrier-protein] S-malonyltransferase: HEP74_03064, HEP74_03892.
3) From the substrate of step 1: Acetyl-CoA <=> Acetyl-[acyl-carrier protein]. Reaction R01624. No gene is listed for this step.
4) Acetyl-[acyl-carrier protein] + Malonyl-[acyl-carrier protein] <=> Acetoacetyl-[acp]. Reaction R04355 (HEP74_03571, HEP74_04077, fabF), as in step 1 of reaction sequence 1.
  Alternative to steps 3-4: Acetyl-CoA + Malonyl-[acyl-carrier protein] <=> Acetoacetyl-[acp]. Acetyl-CoA + Malonyl-[acyl-carrier protein] <=> Acetoacetyl-[acp] + CoA + CO2 (R10707, EC 2.3.1.180). Catalysed by 3-oxoacyl-[acyl-carrier-protein] synthase III: HEP74_02156, HEP74_03065, HEP74_03664.

## Reaction sequence 42
1) D-Glucose 1-phosphate <=> dTDP-glucose. dTTP + D-Glucose 1-phosphate <=> Diphosphate + dTDP-glucose (R02328, EC 2.7.7.24). Catalysed by glucose-1-phosphate thymidylyltransferase: HEP74_03526.
2) dTDP-glucose <=> dTDP-4-oxo-6-deoxy-D-glucose. dTDP-glucose <=> dTDP-4-oxo-6-deoxy-D-glucose + H2O (R06513, EC 4.2.1.46). Catalysed by dTDP-glucose 4,6-dehydratase: HEP74_03527.
3) dTDP-4-oxo-6-deoxy-D-glucose <=> dTDP-4-dehydro-beta-L-rhamnose (R06514, EC 5.1.3.13). Catalysed by dTDP-4-dehydrorhamnose 3,5-epimerase: rfbC (HEP74_03525).
4) dTDP-4-dehydro-beta-L-rhamnose <=> dTDP-L-rhamnose. dTDP-L-rhamnose + NADP+ <=> dTDP-4-dehydro-beta-L-rhamnose + NADPH + H+ (R02777, EC 1.1.1.133). Catalysed by dTDP-4-dehydrorhamnose reductase: HEP74_03524.

## Reaction sequence 43
1) Octanoyl-[acp] <=> [Lipoyl-carrier protein E2]-N6-octanoyl-L-lysine. Octanoyl-[acp] + Lipoyl-carrier protein E2 <=> [Lipoyl-carrier protein E2]-N6-octanoyl-L-lysine + Acyl-carrier protein (R12427, EC 2.3.1.181). Catalysed by lipoyl(octanoyl) transferase: HEP74_03364.
2) [Lipoyl-carrier protein E2]-N6-octanoyl-L-lysine <=> Enzyme N6-(dihydrolipoyl)lysine. [Lipoyl-carrier protein E2]-N6-octanoyl-L-lysine + [Fe-S] cluster scaffold protein carrying a [4Fe-4S]2+ cluster + 2 S-Adenosyl-L-methionine + 2 Reduced [2Fe-2S] ferredoxin + 8 H+ <=> Enzyme N6-(dihydrolipoyl)lysine + [Fe-S] cluster scaffold protein + 2 Hydrogen sulfide + 4 Fe2+ + 2 L-Methionine + 2 5'-Deoxyadenosine + 2 Oxidized [2Fe-2S] ferredoxin (R12423, EC 2.8.1.8). Catalysed by lipoyl synthase: lipA (HEP74_03363).
3) From the substrate of step 1: Octanoyl-[acp] <=> [Glycine cleavage system H]-N6-octanoyl-L-lysine. Octanoyl-[acp] + Glycine cleavage system H <=> [Glycine cleavage system H]-N6-octanoyl-L-lysine + Acyl-carrier protein (R12428, EC 2.3.1.181). Catalysed by lipoyl(octanoyl) transferase: HEP74_03364.
4) [Glycine cleavage system H]-N6-octanoyl-L-lysine <=> Dihydrolipoylprotein. [Glycine cleavage system H]-N6-octanoyl-L-lysine + [Fe-S] cluster scaffold protein carrying a [4Fe-4S]2+ cluster + 2 S-Adenosyl-L-methionine + 2 Reduced [2Fe-2S] ferredoxin + 8 H+ <=> Dihydrolipoylprotein + [Fe-S] cluster scaffold protein + 2 Hydrogen sulfide + 4 Fe2+ + 2 L-Methionine + 2 5'-Deoxyadenosine + 2 Oxidized [2Fe-2S] ferredoxin (R12424, EC 2.8.1.8). Catalysed by lipoyl synthase: lipA.

## Reaction sequence 44
1) Hydroxyproline <=> cis-4-Hydroxy-D-proline (R03296, EC 5.1.1.8). Catalysed by 4-hydroxyproline epimerase: HEP74_02587.
2) cis-4-Hydroxy-D-proline <=> 1-Pyrroline-4-hydroxy-2-carboxylate. cis-4-Hydroxy-D-proline + Acceptor <=> 1-Pyrroline-4-hydroxy-2-carboxylate + Reduced acceptor (R11428, EC 1.5.99.-). Catalysed by D-hydroxyproline dehydrogenase subunit beta: HEP74_02586; D-hydroxyproline dehydrogenase subunit alpha: HEP74_02584; D-hydroxyproline dehydrogenase subunit gamma: HEP74_02585.
3) 1-Pyrroline-4-hydroxy-2-carboxylate <=> 2,5-Dioxopentanoate. 1-Pyrroline-4-hydroxy-2-carboxylate + H2O <=> 2,5-Dioxopentanoate + Ammonia (R02280, EC 3.5.4.22). Catalysed by 1-pyrroline-4-hydroxy-2-carboxylate deaminase: HEP74_02583.
4) 2,5-Dioxopentanoate <=> 2-Oxoglutarate. 2,5-Dioxopentanoate + NADP+ + H2O <=> 2-Oxoglutarate + NADPH + H+ (R00264, EC 1.2.1.26). Catalysed by 2,5-dioxopentanoate dehydrogenase: HEP74_02582.

## Reaction sequence 45
1) 1,6-Anhydro-N-acetyl-beta-muramate <=> N-Acetylmuramic acid 6-phosphate. ATP + 1,6-Anhydro-N-acetyl-beta-muramate + H2O <=> ADP + N-Acetylmuramic acid 6-phosphate (R12755, EC 2.7.1.170). Catalysed by anhydro-N-acetylmuramic acid kinase: HEP74_00467.
2) N-Acetylmuramic acid 6-phosphate <=> N-Acetylmuramate. N-Acetylmuramic acid 6-phosphate + H2O <=> N-Acetylmuramate + Orthophosphate (R11785, EC 3.1.3.105). Catalysed by N-acetyl-D-muramate 6-phosphate phosphatase: HEP74_02531.
3) N-Acetylmuramate <=> N-Acetylmuramic acid alpha-1-phosphate. N-Acetylmuramate + ATP <=> N-Acetylmuramic acid alpha-1-phosphate + ADP (R11024, EC 2.7.1.221). Catalysed by N-acetylmuramate 1-kinase: HEP74_01314.
4) N-Acetylmuramic acid alpha-1-phosphate <=> UDP-N-acetylmuramate. N-Acetylmuramic acid alpha-1-phosphate + UTP <=> UDP-N-acetylmuramate + Diphosphate (R11025, EC 2.7.7.99). Catalysed by N-acetyl-alpha-D-muramate 1-phosphate uridylyltransferase: HEP74_01313.

## Reaction sequence 46
1) Chorismate <=> Prephenate (R01715, EC 5.4.99.5). Catalysed by chorismate mutase: HEP74_03602; chorismate mutase / prephenate dehydratase: pheA (HEP74_01928).
2) Prephenate <=> Phenylpyruvate. Prephenate <=> Phenylpyruvate + H2O + CO2 (R01373, EC 4.2.1.51, 4.2.1.91). Catalysed by cyclohexadienyl dehydratase: pheC (HEP74_03695); chorismate mutase / prephenate dehydratase: pheA.
3) Phenylpyruvate <=> L-Phenylalanine. L-Phenylalanine + 2-Oxoglutarate <=> Phenylpyruvate + L-Glutamate (R00694, EC 2.6.1.57, 2.6.1.9). Catalysed by histidinol-phosphate aminotransferase: HEP74_00865, HEP74_01897, HEP74_02271; aromatic-amino-acid transaminase: HEP74_00024.

## Reaction sequence 47
1) L-Glutamate <=> L-Glutamyl 5-phosphate. ATP + L-Glutamate <=> ADP + L-Glutamyl 5-phosphate (R00239, EC 2.7.2.11). Catalysed by glutamate 5-kinase: HEP74_02497.

Name of this pathway: Metabolic pathways - Xanthomonas sp. SS
KEGG pathway xas01100
